2702.181 (emmamglass/bacterialvaginosis_interactions): Arginine and proline metabolism
Organism: Gardnerella vaginalis
11 reactions and 9 genes.
The model file names no subsystems; reactions are grouped by the subsystem or pathway that their identifiers have in BiGG, VMH, KEGG or MetaCyc, so a group may be only a fragment of its pathway.
Identifiers like gva:HMPREF0424_1220 are KEGG genes, often of other species, which seem to stand in for this genome's matching genes.

1. L-erythro-4-Hydroxyglutamate:2-oxoglutarate aminotransferase (rxn32253_c), EC 2.6.1.1, 2.6.1.23
   2-Oxoglutarate + (2S,4R)-2-amino-4-hydroxypentanedioate <-> (2R)-2-hydroxy-4-oxopentanedioate + L-Glutamate  (cytosol)
   Genes: gva:HMPREF0424_1220

2. 4-Guanidinobutanamide amidohydrolase (rxn38142_c), EC 3.5.1.4
   4-Guanidinobutanamide + H2O -> 4-Guanidinobutanoate + NH3  (cytosol)
   Genes: lagg:B0E33_10030 or vei:Veis_0353

3. Glutamate-5-Semialdehyde Dehydrogenase, Glyoxysome (rxn34567_c), EC 1.2.1.41
   L-Glutamyl 5-phosphate + NADPH + H+ -> L-Glutamate5-semialdehyde + NADP + Phosphate  (cytosol)
   Genes: gva:HMPREF0424_1018

4. Acetyl-Coa:Putrescine N-Acetyltransferase (rxn00855_c), EC 2.3.1.57
   Putrescine + Acetyl-CoA -> N-Acetylputrescine + CoA + H+  (cytosol)
   Genes: wcf:C6P13_05560

5. L-Ornithine Ammonia-Lyase (Cyclizing; L-Proline-Forming) (rxn00471_c), EC 4.3.1.12
   Ornithine -> L-Proline + NH3  (cytosol)
   Genes: car:cauri_1343

6. Proline Racemase (rxn00933_c), EC 5.1.1.4
   L-Proline -> D-Proline  (cytosol)
   Genes: hdi:HDIA_0807

7. 1-pyrroline-5-carboxylate reductase (rxn38909_c), EC 1.5.1.2
   NADP + L-Proline <-> 1-Pyrroline-5-carboxylate + NADPH + 2 H+  (cytosol)
   Genes: gva:HMPREF0424_0647

8. 1-pyrroline-5-carboxylate reductase (rxn38910_c), EC 1.5.1.2
   NAD + L-Proline <-> NADH + 2 H+ + 1-Pyrroline-5-carboxylate  (cytosol)
   Genes: gva:HMPREF0424_0647

9. rxn05124 (rxn05124_c), EC 1.4.3.-, 1.4.3.M3
   gamma-L-Glutamylputrescine + H2O + O2 -> gamma-glutamyl-gamma-butyraldehyde + H2O2 + NH3  (cytosol)
   Genes: bac:BamMC406_5161

10. HPROa (rxn30397_c), EC 1.5.1.2
   trans-4-Hydroxy-L-proline + NAD <-> 3-Hydroxy-L-1-pyrroline-5-carboxylate + NADH + 2 H+  (cytosol)
   Genes: gva:HMPREF0424_0647

11. L-hydroxyproline dehydrogenase (NADP) (rxn30398_c), EC 1.5.1.2
   NADP + trans-4-Hydroxy-L-proline <-> NADPH + 2 H+ + 3-Hydroxy-L-1-pyrroline-5-carboxylate  (cytosol)
   Genes: gva:HMPREF0424_0647